BiGGr 562_48222: Transport, Outer Membrane Porin (part 2 of 2)
Organism: Escherichia coli (genome 562.48222)
268 reactions and 8 genes.
The model file names no subsystems; reactions are grouped by the subsystem or pathway that their identifiers have in BiGG, VMH, KEGG or MetaCyc, so a group may be only a fragment of its pathway.

- N-acetyl-D-glucosamine [extracellular space] <=> N-acetyl-D-glucosamine [periplasm]. N-Acetyl-D-glucosamine transport via diffusion (extracellular to periplasm), encoded by KNGDIPHN_03702 or KNGDIPHN_02939 or KNGDIPHN_02400 or KNGDIPHN_01558.
- L-methionine [extracellular space] <=> L-methionine [periplasm]. L-methionine transport via diffusion (extracellular to periplasm), encoded by KNGDIPHN_03702 or KNGDIPHN_02939 or KNGDIPHN_02400 or KNGDIPHN_01558.
- D-mannitol [extracellular space] <=> D-mannitol [periplasm]. mannitol transport via diffusion (extracellular to periplasm), encoded by KNGDIPHN_02400 or KNGDIPHN_01558 or KNGDIPHN_03702 or KNGDIPHN_02939.
- D-glucopyranose 6-phosphate(2-) [extracellular space] <=> D-glucopyranose 6-phosphate(2-) [periplasm]. glucose 6-phosphate transport via diffusion (extracellular to periplasm), encoded by KNGDIPHN_03702 or KNGDIPHN_02939 or KNGDIPHN_02400 or KNGDIPHN_01558.
- sodium(1+) [extracellular space] <=> sodium(1+) [periplasm]. sodium transport via diffusion (extracellular to periplasm), encoded by KNGDIPHN_03702 or KNGDIPHN_02939 or KNGDIPHN_02400 or KNGDIPHN_01558.
- molybdate [extracellular space] <=> molybdate [periplasm]. molybdate transport via diffusion (extracellular to periplasm), encoded by KNGDIPHN_03702 or KNGDIPHN_02939 or KNGDIPHN_02400 or KNGDIPHN_01558.
- nickel(2+) [extracellular space] <=> nickel(2+) [periplasm]. nickel transport via diffusion (extracellular to periplasm), encoded by KNGDIPHN_03702 or KNGDIPHN_02939 or KNGDIPHN_02400 or KNGDIPHN_01558.
- nicotinate [extracellular space] <=> nicotinate [periplasm]. Nicotinic acid transport via diffusion (extracellular to periplasm), encoded by KNGDIPHN_03702 or KNGDIPHN_02939 or KNGDIPHN_02400 or KNGDIPHN_01558.
- ammonium [extracellular space] <=> ammonium [periplasm]. ammonia transport via diffusion (extracellular to periplasm), encoded by KNGDIPHN_02400 or KNGDIPHN_01558 or KNGDIPHN_03702 or KNGDIPHN_02939.
- hydrogen peroxide [extracellular space] <=> hydrogen peroxide [periplasm]. hydrogen peroxide transport via diffusion (external), encoded by KNGDIPHN_03702 or KNGDIPHN_02939 or KNGDIPHN_02400 or KNGDIPHN_01558.
- adenine [extracellular space] <=> adenine [periplasm]. adenine transport via diffusion (extracellular to periplasm), encoded by KNGDIPHN_03702 or KNGDIPHN_02939 or KNGDIPHN_02400 or KNGDIPHN_01558.
- arsenite(3-) [extracellular space] <=> arsenite(3-) [periplasm]. arsenite transport via diffusion (extracellular to periplasm), encoded by KNGDIPHN_03702 or KNGDIPHN_02939 or KNGDIPHN_02400 or KNGDIPHN_01558.
- agmatinium(2+) [extracellular space] <=> agmatinium(2+) [periplasm]. agmatine transport via diffusion (extracellular to periplasm), encoded by KNGDIPHN_03702 or KNGDIPHN_02939 or KNGDIPHN_02400 or KNGDIPHN_01558.
- L-alanine [extracellular space] <=> L-alanine [periplasm]. L-alanine transport via diffusion (extracellular to periplasm), encoded by KNGDIPHN_03702 or KNGDIPHN_02400 or KNGDIPHN_01558 or KNGDIPHN_02939.
- beta-alanine [extracellular space] <=> beta-alanine [periplasm]. beta-alanine transport via diffusion (extracellular to periplasm), encoded by KNGDIPHN_03702 or KNGDIPHN_02939 or KNGDIPHN_02400 or KNGDIPHN_01558.
- D-alanine [extracellular space] <=> D-alanine [periplasm]. D-Alanine transport via diffusion (extracellular to periplasm), encoded by KNGDIPHN_03702 or KNGDIPHN_02939 or KNGDIPHN_02400 or KNGDIPHN_01558.
- 2-(alpha-D-mannosyl)-D-glycerate [extracellular space] <=> 2-(alpha-D-mannosyl)-D-glycerate [periplasm]. 2-O-alpha-mannosyl-D-glycerate transport via diffusion (extracellular to periplasm), encoded by KNGDIPHN_03702 or KNGDIPHN_02939 or KNGDIPHN_02400 or KNGDIPHN_01558.
- adenosine 5'-monophosphate(2-) [extracellular space] <=> adenosine 5'-monophosphate(2-) [periplasm]. AMP transport via diffusion (extracellular to periplasm), encoded by KNGDIPHN_01558 or KNGDIPHN_03702 or KNGDIPHN_02939 or KNGDIPHN_02400.
- D-fructofuranuronate [extracellular space] <=> D-fructofuranuronate [periplasm]. D-fructuronate transport via diffusion (extracellular), encoded by KNGDIPHN_03702 or KNGDIPHN_02939 or KNGDIPHN_02400 or KNGDIPHN_01558.
- aldehydo-L-arabinose [extracellular space] <=> aldehydo-L-arabinose [periplasm]. L-arabinose transport via diffusion (extracellular to periplasm), encoded by KNGDIPHN_03702 or KNGDIPHN_02939 or KNGDIPHN_02400 or KNGDIPHN_01558.
- L-argininium(1+) [extracellular space] <=> L-argininium(1+) [periplasm]. L-arginine transport via diffusion (extracellular to periplasm), encoded by KNGDIPHN_03702 or KNGDIPHN_02939 or KNGDIPHN_02400 or KNGDIPHN_01558.
- L-ascorbic acid [extracellular space] <=> L-ascorbic acid [periplasm]. L-ascorbate transport via diffusion (extracellular to periplasm), encoded by KNGDIPHN_03702 or KNGDIPHN_02939 or KNGDIPHN_02400 or KNGDIPHN_01558.
- D-glycerate [extracellular space] <=> D-glycerate [periplasm]. D-glycerate transport via diffusion (extracellular to periplasm), encoded by KNGDIPHN_03702 or KNGDIPHN_02939 or KNGDIPHN_02400 or KNGDIPHN_01558.
- butyrate [extracellular space] <=> butyrate [periplasm]. Butyrate transport via diffusion (extracellular to periplasm), encoded by KNGDIPHN_03702 or KNGDIPHN_02939 or KNGDIPHN_02400 or KNGDIPHN_01558.
- choline [extracellular space] <=> choline [periplasm]. choline transport via diffusion (extracellular to periplasm), encoded by KNGDIPHN_03702 or KNGDIPHN_02939 or KNGDIPHN_02400 or KNGDIPHN_01558.
- S-methyl-L-methionine [extracellular space] <=> S-methyl-L-methionine [periplasm]. S-methyl-L-methionine transport via diffusion (extracellular to periplasm), encoded by KNGDIPHN_03702 or KNGDIPHN_02939 or KNGDIPHN_02400 or KNGDIPHN_01558.
- iron(3+) [extracellular space] <=> iron(3+) [periplasm]. iron (III) transport via diffusion (extracellular to periplasm), encoded by KNGDIPHN_03702 or KNGDIPHN_02939 or KNGDIPHN_02400 or KNGDIPHN_01558.
- magnesium(2+) [extracellular space] <=> magnesium(2+) [periplasm]. magnesium (Mg+2) transport via diffusion (extracellular to periplasm), encoded by KNGDIPHN_03702 or KNGDIPHN_02939 or KNGDIPHN_02400 or KNGDIPHN_01558.
- zinc(2+) [extracellular space] <=> zinc(2+) [periplasm]. zinc (Zn+2) transport via diffusion (extracellular to periplasm), encoded by KNGDIPHN_03702 or KNGDIPHN_02939 or KNGDIPHN_02400 or KNGDIPHN_01558.
- cadmium(2+) [extracellular space] <=> cadmium(2+) [periplasm]. cadmium (Cd+2) transport via diffusion (extracellular to periplasm), encoded by KNGDIPHN_03702 or KNGDIPHN_02939 or KNGDIPHN_02400 or KNGDIPHN_01558.
- CO2 [extracellular space] <=> CO2 [periplasm]. CO2 transport via diffusion (extracellular to periplasm), encoded by KNGDIPHN_03702 or KNGDIPHN_02939 or KNGDIPHN_02400 or KNGDIPHN_01558.
- (R)-carnitine [extracellular space] <=> (R)-carnitine [periplasm]. L-carnitine transport via diffusion (extracellular to periplasm), encoded by KNGDIPHN_03702 or KNGDIPHN_02939 or KNGDIPHN_02400 or KNGDIPHN_01558.
- cobalt(2+) [extracellular space] <=> cobalt(2+) [periplasm]. cobalt (Co+2) transport via diffusion (extracellular to periplasm), encoded by KNGDIPHN_03702 or KNGDIPHN_02939 or KNGDIPHN_02400 or KNGDIPHN_01558.
- 2'-deoxyinosine [extracellular space] <=> 2'-deoxyinosine [periplasm]. deoxyinosine transport via diffusion (extracellular to periplasm), encoded by KNGDIPHN_03702 or KNGDIPHN_02939 or KNGDIPHN_02400 or KNGDIPHN_01558.
- 2'-deoxyinosine 5'-phosphate(2-) [extracellular space] <=> 2'-deoxyinosine 5'-phosphate(2-) [periplasm]. dIMP transport via diffusion (extracellular to periplasm), encoded by KNGDIPHN_03702 or KNGDIPHN_02939 or KNGDIPHN_02400 or KNGDIPHN_01558.
- dimethyl sulfide [extracellular space] <=> dimethyl sulfide [periplasm]. Dimethyl sulfide transport via diffusion (extracellular to periplasm), encoded by KNGDIPHN_03702 or KNGDIPHN_02939 or KNGDIPHN_02400 or KNGDIPHN_01558.
- cytosine [extracellular space] <=> cytosine [periplasm]. cytosine transport via diffusion (extracellular to periplasm), encoded by KNGDIPHN_03702 or KNGDIPHN_02939 or KNGDIPHN_02400 or KNGDIPHN_01558.
- cyanate [extracellular space] <=> cyanate [periplasm]. Cyanate transport via diffusion (extracellular to periplasm), encoded by KNGDIPHN_01558 or KNGDIPHN_03702 or KNGDIPHN_02939 or KNGDIPHN_02400.
- mercury(2+) [extracellular space] <=> mercury(2+) [periplasm]. mercury (Hg+2) transport via diffusion (extracellular to periplasm), encoded by KNGDIPHN_03702 or KNGDIPHN_02939 or KNGDIPHN_02400 or KNGDIPHN_01558.
- xanthosine [extracellular space] <=> xanthosine [periplasm]. xanthosine transport via diffusion (extracellular to periplasm), encoded by KNGDIPHN_03702 or KNGDIPHN_02939 or KNGDIPHN_02400 or KNGDIPHN_01558.
- L-cysteine zwitterion [extracellular space] <=> L-cysteine zwitterion [periplasm]. L-cysteine transport via diffusion (extracellular to periplasm), encoded by KNGDIPHN_03702 or KNGDIPHN_02939 or KNGDIPHN_02400 or KNGDIPHN_01558.
- cytidine [extracellular space] <=> cytidine [periplasm]. cytidine transport via diffusion (extracellular to periplasm), encoded by KNGDIPHN_03702 or KNGDIPHN_02939 or KNGDIPHN_02400 or KNGDIPHN_01558.
- dihydroxyacetone [extracellular space] <=> dihydroxyacetone [periplasm]. Dihydroxyacetone transport via diffusion (extracellular to periplasm), encoded by KNGDIPHN_03702 or KNGDIPHN_02939 or KNGDIPHN_02400 or KNGDIPHN_01558.
- ethanol [extracellular space] <=> ethanol [periplasm]. ethanol transport via diffusion (extracellular to periplasm), encoded by KNGDIPHN_03702 or KNGDIPHN_02939 or KNGDIPHN_02400 or KNGDIPHN_01558.
- decanoate [extracellular space] <=> decanoate [periplasm]. Decanoate transport via diffusion (extracellular to periplasm), encoded by KNGDIPHN_03702 or KNGDIPHN_02939 or KNGDIPHN_02400 or KNGDIPHN_01558.
- acetoacetate [extracellular space] <=> acetoacetate [periplasm]. acetoacetate transport via diffusion (extracellular to periplasm), encoded by KNGDIPHN_03702 or KNGDIPHN_02939 or KNGDIPHN_02400 or KNGDIPHN_01558.
- 2'-deoxyguanosine [extracellular space] <=> 2'-deoxyguanosine [periplasm]. deoxyguanosine transport via diffusion (extracellular to periplasm), encoded by KNGDIPHN_03702 or KNGDIPHN_02939 or KNGDIPHN_02400 or KNGDIPHN_01558.
- hydrogen sulfide [extracellular space] <=> hydrogen sulfide [periplasm]. h2s transport via diffusion (extracellular to periplasm), encoded by KNGDIPHN_02400 or KNGDIPHN_01558 or KNGDIPHN_03702 or KNGDIPHN_02939.
- tyraminium [extracellular space] <=> tyraminium [periplasm]. tyramine transport via diffusion (extracellular to periplasm), encoded by KNGDIPHN_03702 or KNGDIPHN_02939 or KNGDIPHN_02400 or KNGDIPHN_01558.
- cytidine 5'-monophosphate(2-) [extracellular space] <=> cytidine 5'-monophosphate(2-) [periplasm]. CMP transport via diffusion (extracellular to periplasm), encoded by KNGDIPHN_03702 or KNGDIPHN_02939 or KNGDIPHN_02400 or KNGDIPHN_01558.
- dUMP(2-) [extracellular space] <=> dUMP(2-) [periplasm]. dUMP transport via diffusion (extracellular to periplasm), encoded by KNGDIPHN_03702 or KNGDIPHN_02939 or KNGDIPHN_02400 or KNGDIPHN_01558.
- 5'-xanthylate(2-) [extracellular space] <=> 5'-xanthylate(2-) [periplasm]. XMP transport via diffusion (extracellular to periplasm), encoded by KNGDIPHN_03702 or KNGDIPHN_02939 or KNGDIPHN_02400 or KNGDIPHN_01558.
- formaldehyde [extracellular space] <=> formaldehyde [periplasm]. formaldehyde transport via diffusion (extracellular to periplasm), encoded by KNGDIPHN_03702 or KNGDIPHN_02939 or KNGDIPHN_02400 or KNGDIPHN_01558.
- copper(2+) [extracellular space] <=> copper(2+) [periplasm]. copper (Cu+2) transport via diffusion (extracellular to periplasm), encoded by KNGDIPHN_02400 or KNGDIPHN_01558 or KNGDIPHN_03702 or KNGDIPHN_02939.
- chloride [extracellular space] <=> chloride [periplasm]. chloride (Cl-1) transport via diffusion (extracellular to periplasm), encoded by KNGDIPHN_03702 or KNGDIPHN_02939 or KNGDIPHN_02400 or KNGDIPHN_01558.
- D-cysteine zwitterion [extracellular space] <=> D-cysteine zwitterion [periplasm]. D-cysteine transport via diffusion (extracellular to periplasm), encoded by KNGDIPHN_03702 or KNGDIPHN_02939 or KNGDIPHN_02400 or KNGDIPHN_01558.
- guanosine 5'-monophosphate(2-) [extracellular space] <=> guanosine 5'-monophosphate(2-) [periplasm]. GMP transport via diffusion (extracellular to periplasm), encoded by KNGDIPHN_01558 or KNGDIPHN_03702 or KNGDIPHN_02939 or KNGDIPHN_02400.
- IMP(2-) [extracellular space] <=> IMP(2-) [periplasm]. IMP transport via diffusion (extracellular to periplasm), encoded by KNGDIPHN_03702 or KNGDIPHN_02939 or KNGDIPHN_02400 or KNGDIPHN_01558.
- 1-(sn-glycero-3-O-phosphonato)-1D-myo-inositol [extracellular space] <=> 1-(sn-glycero-3-O-phosphonato)-1D-myo-inositol [periplasm]. glycero-3-phospho-1-inositol transport via diffusion (extracellular to periplasm), encoded by KNGDIPHN_03702 or KNGDIPHN_02939 or KNGDIPHN_02400 or KNGDIPHN_01558.
- sn-glycero-3-phosphoglycerol(1-) [extracellular space] <=> sn-glycero-3-phosphoglycerol(1-) [periplasm]. glycerophoglycerol transport via diffusion (extracellular to periplasm), encoded by KNGDIPHN_03702 or KNGDIPHN_02939 or KNGDIPHN_02400 or KNGDIPHN_01558.
- glycerophosphatidylethanolamine [extracellular space] <=> glycerophosphatidylethanolamine [periplasm]. glycero-3-phosphoethanolamine transport via diffusion (extracellular to periplasm), encoded by KNGDIPHN_02939 or KNGDIPHN_02400 or KNGDIPHN_01558 or KNGDIPHN_03702.
- choline alfoscerate [extracellular space] <=> choline alfoscerate [periplasm]. glycero-3-phosphocholine transport via diffusion (extracellular to periplasm), encoded by KNGDIPHN_03702 or KNGDIPHN_02939 or KNGDIPHN_02400 or KNGDIPHN_01558.
- uridine 5'-monophosphate(2-) [extracellular space] <=> uridine 5'-monophosphate(2-) [periplasm]. UMP transport via diffusion (extracellular to periplasm), encoded by KNGDIPHN_02939 or KNGDIPHN_02400 or KNGDIPHN_01558 or KNGDIPHN_03702.
- D-glucopyranose 1-phosphate(2-) [extracellular space] <=> D-glucopyranose 1-phosphate(2-) [periplasm]. D-glucose 1-phosphate transport via diffusion, encoded by KNGDIPHN_03702 or KNGDIPHN_02939 or KNGDIPHN_02400 or KNGDIPHN_01558.
- shikimate [extracellular space] <=> shikimate [periplasm]. shikimate transport via diffusion (extracellular to periplasm), encoded by KNGDIPHN_03702 or KNGDIPHN_02939 or KNGDIPHN_02400 or KNGDIPHN_01558.
- manganese(2+) [extracellular space] <=> manganese(2+) [periplasm]. Manganese (Mn+2) transport via diffusion (extracellular to periplasm), encoded by KNGDIPHN_03702 or KNGDIPHN_02939 or KNGDIPHN_02400 or KNGDIPHN_01558.
- alpha-D-galactose 1-phosphate(2-) [extracellular space] <=> alpha-D-galactose 1-phosphate(2-) [periplasm]. D-galactose 1-phosphate transport via diffusion (extracellular to periplasm), encoded by KNGDIPHN_03702 or KNGDIPHN_02939 or KNGDIPHN_02400 or KNGDIPHN_01558.
- superoxide [extracellular space] <=> superoxide [periplasm]. superoxide anion transport via diffusion (extracellular to periplasm), encoded by KNGDIPHN_02400 or KNGDIPHN_01558 or KNGDIPHN_03702 or KNGDIPHN_02939.
- L-homoserine [extracellular space] <=> L-homoserine [periplasm]. L-homoserine transport via diffusion (extracellular to periplasm), encoded by KNGDIPHN_03702 or KNGDIPHN_02939 or KNGDIPHN_02400 or KNGDIPHN_01558.
- sulfur dioxide [extracellular space] <=> sulfur dioxide [periplasm]. SO2 transport via diffusion (extracellular to periplasm), encoded by KNGDIPHN_03702 or KNGDIPHN_02939 or KNGDIPHN_02400 or KNGDIPHN_01558.
- 2'-deoxyadenosine 5'-monophosphate(2-) [extracellular space] <=> 2'-deoxyadenosine 5'-monophosphate(2-) [periplasm]. dAMP transport via diffusion (extracellular to periplasm), encoded by KNGDIPHN_03702 or KNGDIPHN_02939 or KNGDIPHN_02400 or KNGDIPHN_01558.
- 2'-deoxycytosine 5'-monophosphate(2-) [extracellular space] <=> 2'-deoxycytosine 5'-monophosphate(2-) [periplasm]. dCMP transport via diffusion (extracellular to periplasm), encoded by KNGDIPHN_03702 or KNGDIPHN_02939 or KNGDIPHN_02400 or KNGDIPHN_01558.
- 2'-deoxyguanosine 5'-monophosphate(2-) [extracellular space] <=> 2'-deoxyguanosine 5'-monophosphate(2-) [periplasm]. dGMP transport via diffusion (extracellular to periplasm), encoded by KNGDIPHN_03702 or KNGDIPHN_02939 or KNGDIPHN_02400 or KNGDIPHN_01558.
- dTMP(2-) [extracellular space] <=> dTMP(2-) [periplasm]. dTMP transport via diffusion (extracellular to periplasm), encoded by KNGDIPHN_03702 or KNGDIPHN_02939 or KNGDIPHN_02400 or KNGDIPHN_01558.
- O-acetyl-L-serine [extracellular space] <=> O-acetyl-L-serine [periplasm]. O-Acetyl-L-serine transport via diffusion (extracellular to periplasm), encoded by KNGDIPHN_02400 or KNGDIPHN_01558 or KNGDIPHN_03702 or KNGDIPHN_02939.
- D-alanyl-D-alanine zwitterion [extracellular space] <=> D-alanyl-D-alanine zwitterion [periplasm]. D-alanyl-D-alanine (DalaDala) transport via diffusion (extracellular to periplasm), encoded by KNGDIPHN_03702 or KNGDIPHN_02939 or KNGDIPHN_02400 or KNGDIPHN_01558.
- (S)-malate(2-) [extracellular space] <=> (S)-malate(2-) [periplasm]. Malate transport via diffusion (extracellular to periplasm), encoded by KNGDIPHN_03702 or KNGDIPHN_02939 or KNGDIPHN_02400 or KNGDIPHN_01558.
- nitrate [extracellular space] <=> nitrate [periplasm]. nitrate transport via diffusion (extracellular to periplasm), encoded by KNGDIPHN_02400 or KNGDIPHN_03702 or KNGDIPHN_02939 or KNGDIPHN_01558.
- D-ribofuranose [extracellular space] <=> D-ribofuranose [periplasm]. ribose transport via diffusion (extracellular to periplasm), encoded by KNGDIPHN_03702 or KNGDIPHN_02939 or KNGDIPHN_02400 or KNGDIPHN_01558.
- thiamine(1+) [extracellular space] <=> thiamine(1+) [periplasm]. Thiamine transport via diffusion (extracellular to periplasm), encoded by KNGDIPHN_03702 or KNGDIPHN_02939 or KNGDIPHN_02400 or KNGDIPHN_01558.
- L-xylulose [extracellular space] <=> L-xylulose [periplasm]. L-xylulose transport via diffusion (extracellular to periplasm), encoded by KNGDIPHN_03702 or KNGDIPHN_02939 or KNGDIPHN_02400 or KNGDIPHN_01558.
- aldehydo-D-allose [extracellular space] <=> aldehydo-D-allose [periplasm]. Allose transport via diffusion (extracellular to periplasm), encoded by KNGDIPHN_02939 or KNGDIPHN_03702 or KNGDIPHN_02400 or KNGDIPHN_01558.
- 3,4-dihydroxyphenylacetaldehyde [extracellular space] <=> 3,4-dihydroxyphenylacetaldehyde [periplasm]. dihydroxyphenylacetaldehyde transport via diffusion (extracellular to periplasm), encoded by KNGDIPHN_03702 or KNGDIPHN_02939 or KNGDIPHN_02400 or KNGDIPHN_01558.
- L-proline [extracellular space] <=> L-proline [periplasm]. L-proline transport via diffusion (extracellular to periplasm), encoded by KNGDIPHN_02400 or KNGDIPHN_01558 or KNGDIPHN_03702 or KNGDIPHN_02939.
- guanosine [extracellular space] <=> guanosine [periplasm]. guanosine transport via diffusion (extracellular to periplasm), encoded by KNGDIPHN_03702 or KNGDIPHN_02939 or KNGDIPHN_02400 or KNGDIPHN_01558.
- D-glucitol [extracellular space] <=> D-glucitol [periplasm]. D-sorbitol transport via diffusion (extracellular to periplasm), encoded by KNGDIPHN_03702 or KNGDIPHN_02939 or KNGDIPHN_02400 or KNGDIPHN_01558.
- formate [extracellular space] <=> formate [periplasm]. formate transport via diffusion (extracellular to periplasm), encoded by KNGDIPHN_03702 or KNGDIPHN_02939 or KNGDIPHN_02400 or KNGDIPHN_01558.
- 2-oxoglutarate(2-) [extracellular space] <=> 2-oxoglutarate(2-) [periplasm]. alpha-ketoglutarate transport via diffusion (extracellular to periplasm), encoded by KNGDIPHN_03702 or KNGDIPHN_02939 or KNGDIPHN_02400 or KNGDIPHN_01558.
- 1-(5-hydroxy-2-oxo-2,3-dihydroimidazol-4-yl)urea [extracellular space] <=> 1-(5-hydroxy-2-oxo-2,3-dihydroimidazol-4-yl)urea [periplasm]. allantoin transport via diffusion (extracellular to periplasm), encoded by KNGDIPHN_03702 or KNGDIPHN_02939 or KNGDIPHN_02400 or KNGDIPHN_01558.
- L-asparagine [extracellular space] <=> L-asparagine [periplasm]. L-asparagine transport via diffusion (extracellular to periplasm), encoded by KNGDIPHN_03702 or KNGDIPHN_02939 or KNGDIPHN_02400 or KNGDIPHN_01558.
- propanal [extracellular space] <=> propanal [periplasm]. propanal transport via diffusion (extracellular to periplasm), encoded by KNGDIPHN_03702 or KNGDIPHN_02939 or KNGDIPHN_02400 or KNGDIPHN_01558.
- calcium(2+) [extracellular space] <=> calcium(2+) [periplasm]. calcium (Ca+2) transport via diffusion (extracellular to periplasm) (EC 3.6.3.8), encoded by KNGDIPHN_03702 or KNGDIPHN_02939 or KNGDIPHN_02400 or KNGDIPHN_01558.
- copper(1+) [extracellular space] <=> copper(1+) [periplasm]. copper (Cu+1) transport via diffusion (extracellular to periplasm), encoded by KNGDIPHN_03702 or KNGDIPHN_02939 or KNGDIPHN_02400 or KNGDIPHN_01558.
- (R)-propane-1,2-diol [extracellular space] <=> (R)-propane-1,2-diol [periplasm]. (R)-Propane-1,2-diol transport via diffusion (extracellular to periplasm), encoded by KNGDIPHN_03702 or KNGDIPHN_02939 or KNGDIPHN_02400 or KNGDIPHN_01558.
- L-prolinylglycine zwitterion [extracellular space] <=> L-prolinylglycine zwitterion [periplasm]. L-Prolinylglycine transport via diffusion (extracellular to periplasm), encoded by KNGDIPHN_03702 or KNGDIPHN_02939 or KNGDIPHN_02400 or KNGDIPHN_01558.
- beta-D-fructofuranose 6-phosphate(2-) [extracellular space] <=> beta-D-fructofuranose 6-phosphate(2-) [periplasm]. fructose 6-phosphate transport via diffusion (extracellular to periplasm), encoded by KNGDIPHN_03702 or KNGDIPHN_02939 or KNGDIPHN_02400 or KNGDIPHN_01558.
- alpha-D-glucosamine 6-phosphate(1-) [extracellular space] <=> alpha-D-glucosamine 6-phosphate(1-) [periplasm]. D-glucosamine 6-phosphate transport via diffusion (extracellular to periplasm), encoded by KNGDIPHN_03702 or KNGDIPHN_02939 or KNGDIPHN_02400 or KNGDIPHN_01558.
- L-cysteinylglycine zwitterion [extracellular space] <=> L-cysteinylglycine zwitterion [periplasm]. L-Cysteinylglycine transport via diffusion (extracellular to periplasm), encoded by KNGDIPHN_03702 or KNGDIPHN_02939 or KNGDIPHN_02400 or KNGDIPHN_01558.
- glutathione disulfide(2-) [extracellular space] <=> glutathione disulfide(2-) [periplasm]. glutathione (ox) transport via diffusion (extracellular to periplasm), encoded by KNGDIPHN_03702 or KNGDIPHN_02939 or KNGDIPHN_02400 or KNGDIPHN_01558.
- glutathionate(1-) [extracellular space] <=> glutathionate(1-) [periplasm]. glutathione transport via diffusion (extracellular to periplasm), encoded by KNGDIPHN_03702 or KNGDIPHN_02939 or KNGDIPHN_02400 or KNGDIPHN_01558.
- L-galactonate [extracellular space] <=> L-galactonate [periplasm]. L-galactonate transport via diffusion (extracellular to periplasm), encoded by KNGDIPHN_01558 or KNGDIPHN_02400 or KNGDIPHN_02939 or KNGDIPHN_03702.
- (R)-malate(2-) [extracellular space] <=> (R)-malate(2-) [periplasm]. D-Malate transport via diffusion (extracellular to periplasm), encoded by KNGDIPHN_02400 or KNGDIPHN_01558 or KNGDIPHN_03702 or KNGDIPHN_02939.
- orotate [extracellular space] <=> orotate [periplasm]. Orotate transport via diffusion (extracellular to periplasm), encoded by KNGDIPHN_02400 or KNGDIPHN_02939 or KNGDIPHN_01558 or KNGDIPHN_03702.
- 5-dehydro-D-gluconate [extracellular space] <=> 5-dehydro-D-gluconate [periplasm]. 5-Dehydro-D-gluconate transport via diffusion (extracellular to periplasm), encoded by KNGDIPHN_02400 or KNGDIPHN_03702 or KNGDIPHN_02939 or KNGDIPHN_01558.
- tungstate [extracellular space] <=> tungstate [periplasm]. tungstate transport via diffusion (extracellular to periplasm), encoded by KNGDIPHN_02939 or KNGDIPHN_01558 or KNGDIPHN_02400 or KNGDIPHN_03702.
- S-methyl-5-thio-D-ribofuranose [extracellular space] <=> S-methyl-5-thio-D-ribofuranose [periplasm]. 5-Methylthio-D-ribose transport via proton diffusion (extracellular to periplasm), encoded by KNGDIPHN_02400 or KNGDIPHN_02939 or KNGDIPHN_01558 or KNGDIPHN_03702.
- propionate [extracellular space] <=> propionate [periplasm]. propionate transport via diffusion, encoded by KNGDIPHN_03702 or KNGDIPHN_02400 or KNGDIPHN_02939 or KNGDIPHN_01558.
- psicosyllysine(1+) [extracellular space] <=> psicosyllysine(1+) [periplasm]. psicoselysine transporter via diffusion (extracellular), encoded by KNGDIPHN_02939 or KNGDIPHN_01558 or KNGDIPHN_02400 or KNGDIPHN_03702.
- thymine [extracellular space] <=> thymine [periplasm]. thymine transport via diffusion (extracellular to periplasm), encoded by KNGDIPHN_03702 or KNGDIPHN_02400 or KNGDIPHN_01558 or KNGDIPHN_02939.
- L-alanyl-D-glutamate(1-) [extracellular space] <=> L-alanyl-D-glutamate(1-) [periplasm]. L-alanyl-D-glutamate transport via diffusion (extracellular to periplasm), encoded by KNGDIPHN_01558 or KNGDIPHN_02400 or KNGDIPHN_03702 or KNGDIPHN_02939.
- 3-hydroxypropionate [extracellular space] <=> 3-hydroxypropionate [periplasm]. 3-hydroxypropionate transport via diffusion (extracellular to periplasm), encoded by KNGDIPHN_02400 or KNGDIPHN_02939 or KNGDIPHN_01558 or KNGDIPHN_03702.
- minocycline zwitterion [extracellular space] <=> minocycline zwitterion [periplasm]. Minocycline transport via diffusion (extracellular to periplasm), encoded by KNGDIPHN_02400 or KNGDIPHN_03702 or KNGDIPHN_02939 or KNGDIPHN_01558.
- doxorubicin [extracellular space] <=> doxorubicin [periplasm]. Doxorubicin transport via diffusion (extracellular to periplasm), encoded by KNGDIPHN_02939 or KNGDIPHN_01558 or KNGDIPHN_02400 or KNGDIPHN_03702.
- selenate [extracellular space] <=> selenate [periplasm]. selenate transport via diffusion (extracellular to periplasm), encoded by KNGDIPHN_02400 or KNGDIPHN_02939 or KNGDIPHN_01558 or KNGDIPHN_03702.
- methanol [extracellular space] <=> methanol [periplasm]. Methanol transport via diffusion (extracellular to periplasm), encoded by KNGDIPHN_02939 or KNGDIPHN_02400 or KNGDIPHN_01558 or KNGDIPHN_03702.
- tetracycline zwitterion [extracellular space] <=> tetracycline zwitterion [periplasm]. Tetracycline transport via diffusion (extracellular to periplasm), encoded by KNGDIPHN_02939 or KNGDIPHN_03702 or KNGDIPHN_02400 or KNGDIPHN_01558.
- chloramphenicol [extracellular space] <=> chloramphenicol [periplasm]. Chloramphenicol transport via diffusion (extracellular to periplasm), encoded by KNGDIPHN_01558 or KNGDIPHN_02939 or KNGDIPHN_02400 or KNGDIPHN_03702.
- L-alanyl-L-glutamate(1-) [extracellular space] <=> L-alanyl-L-glutamate(1-) [periplasm]. L-alanyl-L-glutamate transport via diffusion (extracellular to periplasm), encoded by KNGDIPHN_02400 or KNGDIPHN_03702 or KNGDIPHN_02939 or KNGDIPHN_01558.
- selenite(2-) [extracellular space] <=> selenite(2-) [periplasm]. selenite transport via diffusion (extracellular to periplasm), encoded by KNGDIPHN_02400 or KNGDIPHN_02939 or KNGDIPHN_01558 or KNGDIPHN_03702.
- D-tartrate(2-) [extracellular space] <=> D-tartrate(2-) [periplasm]. D-tartrate transport via diffusion (extracellular to periplasm), encoded by KNGDIPHN_02400 or KNGDIPHN_01558 or KNGDIPHN_03702 or KNGDIPHN_02939.
- biotinate [extracellular space] <=> biotinate [periplasm]. Biotin transport via diffusion (extracellular to periplasm), encoded by KNGDIPHN_01558 or KNGDIPHN_02400 or KNGDIPHN_03702 or KNGDIPHN_02939.
- hydroquinone O-beta-D-glucopyranoside [extracellular space] => hydroquinone O-beta-D-glucopyranoside [periplasm]. arbutin transport via diffusion (extracellular to periplasm), encoded by KNGDIPHN_01558 or KNGDIPHN_02939 or KNGDIPHN_02400 or KNGDIPHN_03702.
- pyridoxal [extracellular space] <=> pyridoxal [periplasm]. pyridoxal transport via diffusion (extracellular), encoded by KNGDIPHN_01558 or KNGDIPHN_02939 or KNGDIPHN_02400 or KNGDIPHN_03702.
- pyridoxine [extracellular space] <=> pyridoxine [periplasm]. pyridoxine transport via diffusion (extracellular), encoded by KNGDIPHN_01558 or KNGDIPHN_02939 or KNGDIPHN_02400 or KNGDIPHN_03702.
- D-xylonate [extracellular space] <=> D-xylonate [periplasm]. D-xylonate transport via diffusion (extracellular), encoded by KNGDIPHN_02400 or KNGDIPHN_02939 or KNGDIPHN_01558.
- pyridoxaminium(1+) [extracellular space] <=> pyridoxaminium(1+) [periplasm]. pyridoxamine transport via diffusion (extracellular), encoded by KNGDIPHN_01558 or KNGDIPHN_02939 or KNGDIPHN_02400 or KNGDIPHN_03702.
- pseudouridine [extracellular space] <=> pseudouridine [periplasm]. Pseudouridine transport via diffusion (extracellular to periplasm), encoded by KNGDIPHN_02939 or KNGDIPHN_02400 or KNGDIPHN_01558 or KNGDIPHN_03702.
- N,N'-diacetylchitobiose [extracellular space] <=> N,N'-diacetylchitobiose [periplasm]. chitobiose transport via diffusion (extracellular to periplasm), encoded by KNGDIPHN_01558 or KNGDIPHN_02939 or KNGDIPHN_02400 or KNGDIPHN_03702 or KNGDIPHN_03322.
- (S)-carnitine [extracellular space] <=> (S)-carnitine [periplasm]. D-carnitine transport via diffusion (extracellular to periplasm), encoded by KNGDIPHN_02400 or KNGDIPHN_01558 or KNGDIPHN_03702 or KNGDIPHN_02939.
- cellobiose [extracellular space] <=> cellobiose [periplasm]. Cellobiose transport via diffusion (extracellular to periplasm), encoded by KNGDIPHN_03702 or KNGDIPHN_02400 or KNGDIPHN_02939 or KNGDIPHN_01558.
- 7H-purine-2,6,8-triol [extracellular space] <=> 7H-purine-2,6,8-triol [periplasm]. uric acid transport, encoded by KNGDIPHN_01558 or KNGDIPHN_03702 or KNGDIPHN_02939 or KNGDIPHN_02400.
- fluoride [periplasm] <=> fluoride [extracellular space]. Fluoride transport via diffusion, encoded by KNGDIPHN_03702 or KNGDIPHN_02939 or KNGDIPHN_01558 or KNGDIPHN_02400.
- L-cystine [extracellular space] <=> L-cystine [periplasm]. L cystine transport via diffusion extracellular to periplasm, encoded by KNGDIPHN_02939 or KNGDIPHN_03702 or KNGDIPHN_02400 or KNGDIPHN_01558.
- (-)-quinic acid [extracellular space] <=> (-)-quinic acid [periplasm]. Quinate transport via diffusion (extracellular to periplasm), encoded by KNGDIPHN_01558 or KNGDIPHN_02400 or KNGDIPHN_03702 or KNGDIPHN_02939.